THIAZOLE-SYN-GS1 in an organism or community that the file does not name
Subsystem of GCA_000020225.1 (dienerlab/2026_strain_course), a genome-scale metabolic model of an organism or community that the file does not name. It holds 5 reactions and 5 genes.

1. 1-Deoxy-D-xylulose-5-phosphate pyruvate-lyase (carboxylating) (rxn03909_c0), EC 2.2.1.7
   H+ + Pyruvate + Glyceraldehyde3-phosphate -> CO2 + 1-deoxy-D-xylulose5-phosphate  (cytosol)
   Genes: CP001071_1_317

2. thiazole synthase (rxn27289_c0), EC 2.8.1.10
   1-deoxy-D-xylulose5-phosphate + C-terminal Gly-NH-CH(2)-C(O)SH residue + Iminoglycine -> 2 H2O + (2R,5Z)-4-methyl-5-[2-(phosphonatooxy)ethylidene]-2,5-dihydro-1,3-thiazole-2-carboxylate + C-terminal Gly-Gly residue  (cytosol)
   Genes: CP001071_1_721

3. 2-iminoacetate synthase (rxn90017_c0), EC 4.1.99.19
   S-Adenosyl-L-methionine + NADPH + L-Tyrosine -> H+ + L-Methionine + NADP + 5'-Deoxyadenosine + Iminoglycine + p-Cresol  (cytosol)
   Genes: CP001071_1_1120

4. RXN-9787 (rxn25837_c0), EC 2.8.1.7
   L-Cysteine + a [ThiI sulfur-carrier protein]-L-cysteine -> L-Alanine + a ThiI persulfide  (cytosol)
   Genes: CP001071_1_194 or CP001071_1_473

5. RXN-9788 (rxn25838_c0), EC 2.8.1.7
   2 Reducedferredoxin + a ThiI persulfide + Adenylated-ThiS-Proteins -> AMP + 2 Oxidizedferredoxin + a [ThiI sulfur-carrier protein]-L-cysteine + C-terminal Gly-NH-CH(2)-C(O)SH residue  (cytosol)
   Genes: CP001071_1_194 or CP001071_1_473

Genes: CP001071_1_317, CP001071_1_194, CP001071_1_473, CP001071_1_721, CP001071_1_1120